Dioxin degradation in Thermococcus sp. (strain CGMCC 1.5172 / 4557)
Subsystem of Path2Models BMID000000140922, a genome-scale metabolic model of Thermococcus sp. (strain CGMCC 1.5172 / 4557). It holds 1 reaction and 1 gene.
The model assigns no subsystems; reactions are grouped by the KEGG pathway of their KEGG reaction, so a group may be only a fragment of its pathway. Arrows are two-way because the pipeline did not curate directions.

reaction | equation | compartment | EC | gene rule | PMID
R03966 | (3E)-2-oxohex-3-enedioate <=> (3E)-2-oxohex-3-enedioate | intracellular | 5.3.2.-, 5.3.2.6 | dmpI | -